One subsystem of metacyc_16_0_correct_with_REVERSE (sthiele/pyasp), a genome-scale metabolic model of an organism or community that the file does not name: 5 reactions.
The model file names no subsystems; reactions are grouped by the subsystem or pathway that their identifiers have in BiGG, VMH, KEGG or MetaCyc, so a group may be only a fragment of its pathway.

reaction | equation | compartment | EC | gene rule | PMID
Sucrose:sucrose 1F-beta-D-fructosyltransferase | sucrose: C12H22O11 + sucrose: C12H22O11 → 1-kestotriose: C18H32O16 + beta-D-glucose: C6H12O6 | CCO-CYTOSOL | - | - | -
RXN-1801 | 1-kestotriose: C18H32O16 + 1-kestotriose: C18H32O16 → 1,1-kestotetraose: C24H42O21 + sucrose: C12H22O11 | CCO-CYTOSOL | - | - | -
RXN-1802 | 1-kestotriose: C18H32O16 + sucrose: C12H22O11 → 6G-kestotriose: C18H32O16 + sucrose: C12H22O11 | CCO-CYTOSOL | - | - | -
RXN-1803 | sucrose: C12H22O11 + sucrose: C12H22O11 → 6-kestotriose: C18H32O16 + beta-D-glucose: C6H12O6 | CCO-CYTOSOL | - | - | -
RXN-1804 | 1-kestotriose: C18H32O16 + sucrose: C12H22O11 → 1,6-kestotetraose: C24H42O21 + beta-D-glucose: C6H12O6 | CCO-CYTOSOL | - | - | -

Subsystem: fructan biosynthesis